Sulfur metabolism in an organism or community that the file does not name
Subsystem of bin28.mdl (vicru93/Community-scale-metabolic-modelling-in-AD), a genome-scale metabolic model of an organism or community that the file does not name. It holds 4 reactions and 7 genes.
The model file names no subsystems; reactions are grouped by the subsystem or pathway that their identifiers have in BiGG, VMH, KEGG or MetaCyc, so a group may be only a fragment of its pathway.

reaction | equation | compartment | EC | gene rule | PMID
rxn00360_c0: 3'-Phospho-5'-adenylyl sulfate 3'-phosphohydrolase | H2O + 3-phosphoadenylylsulfate => Phosphate + APS | cytosol | 3.1.3.7 | bin28.fa_assembly.RAST.CDS.2006_mRNA and bin28.fa_assembly.RAST.CDS.2006 | -
rxn05256_c0: AMP,sulfite:thioredoxin-disulfide oxidoreductase(adenosine-5'-phosphosulfate-forming) | APS + trdrd => AMP + H+ + Sulfite + trdox | cytosol | 1.8.4.10 | bin28.fa_assembly.RAST.CDS.933 and bin28.fa_assembly.RAST.CDS.933_mRNA | -
rxn05239_c0: adenosine 3',5'-bisphosphate,sulfite:oxidized-thioredoxin oxidoreductase (3'-phosphoadenosine-5'-phosphosulfate -forming) | 3-phosphoadenylylsulfate + trdrd => Adenosine 3-5-bisphosphate + H+ + Sulfite + trdox | cytosol | 1.8.4.8 | (bin28.fa_assembly.RAST.CDS.591 and bin28.fa_assembly.RAST.CDS.1214 and bin28.fa_assembly.RAST.CDS.1213) or (bin28.fa_assembly.RAST.CDS.933 and bin28.fa_assembly.RAST.CDS.933_mRNA) | -
rxn00949_c0: L-homocysteine hydrogen-sulfide-lyase (deaminating; 2-oxobutanoate-forming) | H2O + Homocysteine => NH3 + H+ + 2-Oxobutyrate + H2S | cytosol | 4.4.1.2 | - | -